AGORA2 Klebsiella pneumoniae 500 1420: Geraniol degradation
Organism: Klebsiella pneumoniae 500 1420
3 reactions and 11 genes.
Reactions are grouped by the subsystem they have in other AGORA2 strains.

1. geranyl-diphosphate diphosphate-lyase [(3R)-linalool-forming]
   Geranyl diphosphate + H2O ⇌ (3R)-Linalool + Diphosphate  (cytoplasm)
   Genes: WP_002898432.1 or J052_RS16855

2. geranial:NAD+ oxidoreductase
   H2O + NAD+ + trans-Citral ⇌ Geranic acid + 2 H+ + NADH  (cytoplasm)
   Genes: WP_004884666.1 or WP_002913227.1 or J052_RS12480 or WP_002920570.1 or J052_RS01620

3. 3-hydroxy-5-methylhex-4-enoyl-CoA:NAD+ oxidoreductase
   3-Hydroxy-5-methylhex-4-enoyl-CoA + NAD+ ⇌ 5-Methyl-3-oxo-4-hexenoyl-CoA + H+ + NADH  (cytoplasm)
   Genes: J052_RS11040 or WP_071526697.1 or J052_RS25565 or J052_RS07340